MODELRICHARDS 2016 (fcentler/microbialSim): Archaellin Synthesis
Organism: an organism or community that the file does not name
13 reactions and 14 genes.

1. UDP-N-acetyl-D-glucosamine:NAD+ 6-oxidoreductase, EC 1.1.1.136
   H2O + 2 NAD + UDP-N-acetylglucosamine <=> 3 H+ + 2 NADH + UDP-N-acetyl-D-glucosaminouronate  (cytosol)
   Genes: MMP0353

2. UDP-GlcNAcA:NAD+ oxidoreductase
   NAD + UDP-N-acetyl-D-glucosaminouronate <=> NADH + H2 + UDP-2-acetamido-2-deoxy-3-oxo-glucuronate[c0]  (cytosol)
   Genes: MMP0352

3. UDP-GlcNAC(3keto)A aminase
   L-Glutamate + UDP-2-acetamido-2-deoxy-3-oxo-glucuronate[c0] <=> 2-Oxoglutarate + UDP-2-acetamido-3-amino-2,3-dideoxy-glucuronate[c0]  (cytosol)
   Genes: MMP0351

4. UDP-GlcNAc(3NH2)A N-acetylase
   Acetyl-CoA + UDP-2-acetamido-3-amino-2,3-dideoxy-glucuronate[c0] <=> H+ + CoA + UDP-2,3-diacetamido-2,3-dideoxy-glucuronate[c0]  (cytosol)
   Genes: MMP0350

5. UDP-GlcNAc(3NAc)A epimerase
   UDP-2,3-diacetamido-2,3-dideoxy-glucuronate[c0] <=> UDP-2,3-diacetamido-2,3-dideoxy-mannuronate[c0]  (cytosol)
   Genes: MMP0357

6. UDP-ManNAcA aminotransferase
   H2O + L-Glutamine + UDP-2,3-diacetamido-2,3-dideoxy-mannuronate[c0] <=> L-Glutamate + UDP-3-acetamido-2,3-diaminomannuronate[c0]  (cytosol)
   Genes: MMP1081 and MMP1082 and MMP1083

7. ManNAc3NAmA glycosyltransferase
   UDP-3-acetamido-2,3-diaminomannuronate[c0] + Lipid_disaccharide[c0] <=> Lipid_trisaccharide[c0]  (cytosol)
   Genes: MMP1080

8. NDP-2-acetamino-2,4-dideoxy-5-O-methyl-hexos-5-ulo-1,5-pyranose glycosyltransferase
   NDP-2-acetamino-2,4-dideoxy-5-O-methyl-hexos-5-ulo-1,5-pyranose[c0] + Lipid_trisaccharide[c0] <=> Lipid_tetrasaccharide[c0]  (cytosol)
   Genes: MMP1088

9. Tetrasaccharide oligosaccharyltransferase
   L-Threonine + Lipid_tetrasaccharide[c0] <=> Lipid tetrasaccharide Thr[c0]  (cytosol)
   Genes: MMP1084

10. GlcNAc3NAcA glycosyltransferase
   UDP-2,3-diacetamido-2,3-dideoxy-glucuronate[c0] + Lipid_monosaccharide[c0] <=> Lipid_disaccharide[c0]  (cytosol)
   Genes: MMP1079

11. NDP-2-acetamino-2,4-dideoxy-5-O-methyl-hexos-5-ulo-1,5-pyranose methyltransferase
   NDP-2-acetamino-2,4-dideoxy-5-O-methyl-hexos-5-ulo-1,5-pyranose[c0] <=> NDP-(5S)-2-acetamido-2,4-dideoxy-5-O-methyl-alpha-L-erythro-hexos-5-ulo-1,5-pyranose[c0]  (cytosol)
   Genes: MMP1085

12. Tetrasaccharide oligosaccharyltransferase
   Lipid tetrasaccharide Thr[e0] + Flagellin[e0] <=> Archaellin[e0]  (extracellular)
   Genes: MMP1424

13. GalNAc glycosyltransferase
   UDP-N-acetyl-D-galactosamine + Membrane_lipid[c0] <=> Lipid_monosaccharide[c0]  (cytosol)

Genes: MMP0353, MMP0352, MMP0351, MMP0350, MMP0357, MMP1081, MMP1082, MMP1083, MMP1085, MMP1084, MMP1079, MMP1080, MMP1088, MMP1424